L-methionine biosynthesis II (plants) in an organism or community that the file does not name
Subsystem of B_wexlerae (DriesClose/Validation-PaRMMoSaHN), a genome-scale metabolic model of an organism or community that the file does not name. It holds 19 reactions and 3 genes.

1. ATP:L-homoserine O-phosphotransferase, EC 2.7.1.39
   ATP + L-Homoserine => H+ + ADP + O-Phospho-L-homoserine  (cytosol)

2. O-phosphorylhomoserine:selenocysteine Se-(3-amino-3-carboxypropyl)transferase, EC 2.5.1.48
   O-Phospho-L-homoserine + Selenocysteine => Phosphate + Selenocystathionine  (cytosol)
   Genes: KMAKEL_01360 or KMAKEL_02960 or KMAKEL_12675

3. Selenocystathionine L-homocysteine-lyase (deaminating), EC 4.4.1.13, 4.4.1.6, 4.4.1.8
   H2O + Selenocystathionine => Pyruvate + NH3 + Selenohomocysteine  (cytosol)
   Genes: KMAKEL_02960

4. L-Cystine L-Cysteine-lyase (deaminating), EC 4.4.1.1, 4.2.1.15
   H2O + L-Cystine <=> Pyruvate + NH3 + Thiocysteine  (cytosol)
   Genes: KMAKEL_01360 or KMAKEL_02960 or KMAKEL_12675

5. 5-methyltetrahydropteroyltri-L-glutamate:L-selenohomocysteine Se-methyltransferase, EC 2.1.1.14
   5-Methyltetrahydropteroyltri-L-glutamate + Selenohomocysteine <=> Tetrahydropteroyltri-L-glutamate + Selenomethionine  (cytosol)

6. O-Acetylhomoserine succinate-lyase (adding cysteine), EC 2.5.1.48
   Selenocysteine + O-Acetylhomoserine <=> H+ + Acetate + Selenocystathionine  (cytosol)
   Genes: KMAKEL_01360 or KMAKEL_02960 or KMAKEL_12675

7. O-Acetyl-L-homoserine succinate-lyase (adding cysteine), EC 2.5.1.48
   O-Acetyl-L-homoserine + L-Cysteine <=> H+ + Acetate + Cystathionine  (cytosol)
   Genes: KMAKEL_01360 or KMAKEL_02960 or KMAKEL_12675

8. Cystathionine L-homocysteine-lyase (deaminating), EC 4.4.1.13, 4.4.1.6, 4.4.1.8
   H2O + Cystathionine => Pyruvate + NH3 + Homocysteine  (cytosol)
   Genes: KMAKEL_02960

9. 5-Methyltetrahydropteroyltri-L-glutamate:L-homocysteine S-methyltransferase, EC 2.1.1.14
   Homocysteine + 5-Methyltetrahydropteroyltri-L-glutamate => L-Methionine + Tetrahydropteroyltri-L-glutamate  (cytosol)

10. O4-succinyl-L-homoserine:hydrogen sulfide S-(3-amino-3-carboxypropyl)transferase, EC 2.5.1.48
   H2S + O-Succinyl-L-homoserine <=> Succinate + Homocysteine  (cytosol)
   Genes: KMAKEL_01360 or KMAKEL_02960 or KMAKEL_12675

11. O-Succinyl-L-homoserine succinate-lyase (adding cysteine), EC 2.5.1.48
   H+ + Succinate + Cystathionine <=> L-Cysteine + O-Succinyl-L-homoserine  (cytosol)
   Genes: KMAKEL_01360 or KMAKEL_02960 or KMAKEL_12675

12. L-Cysteine hydrogen-sulfide-lyase (deaminating; pyruvate-forming), EC 4.4.1.1, 4.2.1.15
   H2O + L-Cysteine => H+ + Pyruvate + NH3 + H2S  (cytosol)
   Genes: KMAKEL_01360 or KMAKEL_02960 or KMAKEL_12675

13. O-Succinyl-L-homoserine succinate-lyase (adding cysteine), EC 2.5.1.48
   L-Cysteine + O-Succinyl-L-homoserine <=> H+ + Succinate + (2R)-2-azaniumyl-4-{[(2R)-2-azaniumyl-2-carboxylatoethyl]sulfanyl}butanoate  (cytosol)
   Genes: KMAKEL_01360 or KMAKEL_02960 or KMAKEL_12675

14. O4-succinyl-L-homoserine:L-selenocysteine Se-(3-amino-3-carboxypropyl)transferase, EC 2.5.1.48
   Selenocysteine + O-Succinylhomoserine <=> H+ + Succinate + Selenocystathionine  (cytosol)
   Genes: KMAKEL_01360 or KMAKEL_02960 or KMAKEL_12675

15. O-phosphorylhomoserine:selenocysteine Se-(3-amino-3-carboxypropyl)transferase, EC 2.5.1.48
   Selenocysteine + O-Phosphorylhomoserine <=> Phosphate + H+ + Selenocystathionine  (cytosol)
   Genes: KMAKEL_01360 or KMAKEL_02960 or KMAKEL_12675

16. L-cystathionine L-homocysteine-lyase (deaminating; pyruvate-forming), EC 4.4.1.13, 4.4.1.6, 4.4.1.8
   H2O + (2R)-2-azaniumyl-4-{[(2R)-2-azaniumyl-2-carboxylatoethyl]sulfanyl}butanoate => Pyruvate + NH3 + Homocysteine  (cytosol)
   Genes: KMAKEL_02960

17. O-succinylhomoserine lyase (methanethiol), EC 2.5.1.48
   MTTL + O-Succinyl-L-homoserine => H+ + L-Methionine + Succinate  (cytosol)
   Genes: KMAKEL_01360 or KMAKEL_02960 or KMAKEL_12675

18. S-Alkyl-L-cysteine alkylthiol-lyase (deaminating), EC 4.4.1.13, 4.4.1.6, 4.4.1.8
   H2O + H+ + S-Alkyl-L-cysteine => Pyruvate + NH3 + Alkyl thiol  (cytosol)
   Genes: KMAKEL_02960

19. RS-CH2-CH(NH3+)COO- thiol-lyase (deaminating), EC 4.4.1.13, 4.4.1.6, 4.4.1.8
   H2O + H+ + S-Aryl-L-cysteine => Pyruvate + NH3 + RSH  (cytosol)
   Genes: KMAKEL_02960